Path2Models BMID000000140527: One carbon pool by folate
Organism: Corynebacterium glutamicum (strain ATCC 13032 / DSM 20300 / JCM 1318 / LMG 3730 / NCIMB 10025)
26 reactions and 25 genes.
The model assigns no subsystems; reactions are grouped by the KEGG pathway of their KEGG reaction, so a group may be only a fragment of its pathway. Arrows are two-way because the pipeline did not curate directions.

reaction | equation | compartment | EC | gene rule | PMID
MNXR16754_i: 5,10-methylenetetrahydrofolate,NADPH:dUMP C-methyltransferase | H(+) + (6R)-5,10-methylenetetrahydrofolate + dUMP + NADPH ⇌ dTMP + NADP(+) + (6S)-5,6,7,8-tetrahydrofolate | intracellular | 2.1.1.148 | thyX or MetaCyc_GJDM_1951_MONOMER | -
MNXR5095_i: 5,10-Methylenetetrahydrofolate:dUMP C-methyltransferase | (6R)-5,10-methylenetetrahydrofolate + dUMP ⇌ dTMP + dihydrofolate(2-) | intracellular | 2.1.1.45 | CGL_RS04245 or MetaCyc_GJDM_840_MONOMER | -
MNXR14705_i: 5,6,7,8-tetrahydrofolate:NAD+ oxidoreductase | H(+) + NADH(2-) + dihydrofolate(2-) ⇌ (6S)-5,6,7,8-tetrahydrofolate + NAD(+) | intracellular | 1.5.1.3 | CGL_RS04240 | -
MNXR14999_i: dihydrofolate:NAD+ oxidoreductase | H(+) + NADH(2-) + folate ⇌ dihydrofolate(2-) + NAD(+) | intracellular | 1.5.1.3 | CGL_RS04240 | -
MNXR1561_i: 5,6,7,8-tetrahydrofolate:NADP+ oxidoreductase | H(+) + dihydrofolate(2-) + NADPH ⇌ NADP(+) + (6S)-5,6,7,8-tetrahydrofolate | intracellular | 1.5.1.3 | CGL_RS04240 or MetaCyc_GJDM_839_MONOMER | -
MNXR2269_i: dihydrofolate:NADP+ oxidoreductase | H(+) + NADPH + folate ⇌ dihydrofolate(2-) + NADP(+) | intracellular | 1.5.1.3 | CGL_RS04240 | -
MNXR3645_i: 5-methyltetrahydrofolate:NADP+ oxidoreductase | H(+) + (6R)-5,10-methylenetetrahydrofolate + NADPH ⇌ 5-methyltetrahydrofolate(2-) + NADP(+) | intracellular | 1.5.1.20, 1.7.99.5 | metF | -
MNXR3495_i: 5-Methyltetrahydrofolate:L-homocysteine S-methyltransferase | L-methionine zwitterion + (6S)-5,6,7,8-tetrahydrofolate ⇌ homocysteine zwitterion + 5-methyltetrahydrofolate(2-) | intracellular | 2.1.1.13, 2.1.1.14 | metH or metE or CGL_RS10565 or MetaCyc_GJDM_1493_MONOMER | -
MNXR3644_i: 5-methyltetrahydrofolate:NAD+ oxidoreductase | H(+) + NADH(2-) + (6R)-5,10-methylenetetrahydrofolate ⇌ 5-methyltetrahydrofolate(2-) + NAD(+) | intracellular | 1.5.1.20 | metF or MetaCyc_GJDM_2145_MONOMER | -
MNXR8683_i: 5-methyltetrahydrofolate:ferredoxin oxidoreductase | 2 H(+) + 2 reduced ferredoxin + (6R)-5,10-methylenetetrahydrofolate ⇌ 2 oxidized ferredoxin + 5-methyltetrahydrofolate(2-) | intracellular | 1.5.7.1 | metF or MetaCyc_GJDM_2145_MONOMER | -
MNXR15078_i: Trimethylsulfonium:tetrahydrofolate N-methyltransferase | H(+) + 5-methyltetrahydrofolate(2-) + dimethyl sulfide ⇌ trimethylsulfonium + (6S)-5,6,7,8-tetrahydrofolate | intracellular | 2.1.1.19 | - | -
MNXR2551_i: 10-Formyltetrahydrofolate:5'-phosphoribosylglycinamide formyltransferase | H(+) + N(2)-formyl-N(1)-(5-phospho-D-ribosyl)glycinamide(2-) + (6S)-5,6,7,8-tetrahydrofolate ⇌ 10-formyltetrahydrofolate(2-) + N(1)-(5-phospho-D-ribosyl)glycinamide(1-) | intracellular | 2.1.2.2 | purN or purT or purH or MetaCyc_GJDM_856_MONOMER | -
MNXR588_i: 10-Formyltetrahydrofolate:5'-phosphoribosyl-5-amino-4-imidazolecarboxamide formyltransferase | 10-formyltetrahydrofolate(2-) + 5-amino-1-(5-phospho-D-ribosyl)imidazole-4-carboxamide(2-) ⇌ 5-formamido-1-(5-phospho-D-ribosyl)imidazole-4-carboxamide(2-) + (6S)-5,6,7,8-tetrahydrofolate | intracellular | 2.1.2.3 | purH or purN or purT or MetaCyc_GJDM_857_MONOMER | -
MNXR2619_i: 5,10-Methylenetetrahydrofolate:glycine hydroxymethyltransferase | (6R)-5,10-methylenetetrahydrofolate + H2O + glycine ⇌ L-serine + (6S)-5,6,7,8-tetrahydrofolate | intracellular | 2.1.2.1 | glyA or MetaCyc_GJDM_986_MONOMER | -
MNXR2317_i: 10-Formyltetrahydrofolate amidohydrolase | H2O + 10-formyltetrahydrofolate(2-) ⇌ H(+) + formate + (6S)-5,6,7,8-tetrahydrofolate | intracellular | 3.5.1.10 | purU or MetaCyc_GJDM_389_MONOMER | -
MNXR2319_i: Formate:tetrahydrofolate ligase (ADP-forming) | ATP + formate + (6S)-5,6,7,8-tetrahydrofolate ⇌ 10-formyltetrahydrofolate(2-) + ADP + phosphate | intracellular | 3.5.4.9, 6.3.4.3 | purN or purH or purT or MetaCyc_GJDM_643_MONOMER | -
MNXR3641_i: 5,10-Methenyltetrahydrofolate 5-hydrolase (decyclizing) | H2O + (6R)-5,10-methenyltetrahydrofolate ⇌ H(+) + 10-formyltetrahydrofolate(2-) | intracellular | 3.5.4.9, 6.3.4.3 | CGL_RS03240 or MetaCyc_GJDM_643_MONOMER | -
MNXR55425_i: 10-Formyltetrahydrofolate:L-methionyl-tRNA N-formyltransferase | (6S)-5,6,7,8-tetrahydrofolate + N-formylmethionyl-tRNA(fMet) ⇌ 10-formyltetrahydrofolate(2-) + Met-tRNA(Met) | intracellular | 2.1.2.9 | fmt | -
MNXR15637_i: R04326 | H2O + N(1)-(5-phospho-D-ribosyl)glycinamide(1-) + (6R)-5,10-methenyltetrahydrofolate ⇌ 2 H(+) + N(2)-formyl-N(1)-(5-phospho-D-ribosyl)glycinamide(2-) + (6S)-5,6,7,8-tetrahydrofolate | intracellular | 2.1.2.2 | purN or purT | -
MNXR14706_i: 5,6,7,8-tetrahydrofolate:NAD+ oxidoreductase | 2 H(+) + 2 NADH(2-) + folate ⇌ (6S)-5,6,7,8-tetrahydrofolate + 2 NAD(+) | intracellular | 1.5.1.3 | CGL_RS04240 | -
MNXR3643_i: 5,10-methylenetetrahydrofolate:NAD+ oxidoreductase | (6R)-5,10-methylenetetrahydrofolate + NAD(+) ⇌ NADH(2-) + (6R)-5,10-methenyltetrahydrofolate | intracellular | 1.5.1.15, 1.5.1.5 | CGL_RS03240 or MetaCyc_GJDM_643_MONOMER | -
MNXR3642_i: 5,10-methylenetetrahydrofolate:NADP+ oxidoreductase | (6R)-5,10-methylenetetrahydrofolate + NADP(+) ⇌ (6R)-5,10-methenyltetrahydrofolate + NADPH | intracellular | 1.5.1.5 | CGL_RS03240 or MetaCyc_GJDM_643_MONOMER | -
MNXR55443_i: 5-Formyltetrahydrofolate cyclo-ligase (ADP-forming) | H(+) + ATP + 5-Formyltetrahydrofolate ⇌ H(+) + (6R)-5,10-methenyltetrahydrofolate + ADP + phosphate | intracellular | 6.3.3.2 | CGL_RS04425 | -
MNXR14707_i: 5,6,7,8-tetrahydrofolate:NADP+ oxidoreductase | 2 H(+) + 2 NADPH + folate ⇌ 2 NADP(+) + (6S)-5,6,7,8-tetrahydrofolate | intracellular | 1.5.1.3 | CGL_RS04240 | -
MNXR14750_i: 5,10-Methylenetetrahydrofolate:D-alanine 2-hydroxymethyltransferase | D-alanine zwitterion + (6R)-5,10-methylenetetrahydrofolate + H2O ⇌ 2-methylserine zwitterion + (6S)-5,6,7,8-tetrahydrofolate | intracellular | 2.1.2.7 | glyA | -
MNXR55550_i: S-aminomethyldihydrolipoylprotein:(6S)-tetrahydrofolate aminomethyltransferase (ammonia-forming) | NH4(+) + dihydrolipoylprotein + (6R)-5,10-methylenetetrahydrofolate ⇌ (6S)-5,6,7,8-tetrahydrofolate + S(8)-aminomethyldihydrolipoylprotein | intracellular | 2.1.2.10 | glyA | -

Genes: purN, purT, purH, MetaCyc_GJDM_856_MONOMER, MetaCyc_GJDM_857_MONOMER, thyX, MetaCyc_GJDM_1951_MONOMER, CGL_RS04245, MetaCyc_GJDM_840_MONOMER, glyA, MetaCyc_GJDM_986_MONOMER, metH, metE, CGL_RS10565, MetaCyc_GJDM_1493_MONOMER, purU, MetaCyc_GJDM_389_MONOMER, CGL_RS04240, MetaCyc_GJDM_839_MONOMER, metF, MetaCyc_GJDM_2145_MONOMER, CGL_RS03240, MetaCyc_GJDM_643_MONOMER, CGL_RS04425, fmt